Microbial metabolism in diverse environments - Paracoccidioides lutzii Pb01 (part 2 of 2)
KEGG pathway pbl01120
Organism: Paracoccidioides lutzii Pb01 (Eukaryotes > Fungi > Ascomycetes > Eurotiomycetes)
Genes are placed on KEGG's reference pathway by orthology. The organism may not use every step.
Only part of this genome's gene assignments is listed here.

## Further reactions
* 2-Oxoglutarate <=> Succinyl-CoA. 2-Oxoglutarate + CoA + NAD+ <=> Succinyl-CoA + CO2 + NADH + H+ (R08549, EC 1.2.1.105). Catalysed by 2-oxoglutarate dehydrogenase E1 component: PAAG_02732; dihydrolipoyl dehydrogenase: PAAG_03330; 2-oxoglutarate dehydrogenase E2 component (dihydrolipoamide succinyltransferase): PAAG_08915.
* L-Glutamate <=> 4-Aminobutanoate. L-Glutamate <=> 4-Aminobutanoate + CO2 (R00261, EC 4.1.1.15). Catalysed by glutamate decarboxylase: PAAG_03506, PAAG_04483, PAAG_07210.
* 4-Aminobutanoate <=> Succinate semialdehyde. 4-Aminobutanoate + 2-Oxoglutarate <=> Succinate semialdehyde + L-Glutamate (R01648, EC 2.6.1.19). Catalysed by 4-aminobutyrate aminotransferase / (S)-3-amino-2-methylpropionate transaminase: PAAG_00468.
* L-Glutamate <=> L-Glutamyl-tRNA(Glu). tRNA(Glu) + L-Glutamate + ATP <=> L-Glutamyl-tRNA(Glu) + Diphosphate + AMP (R05578, EC 6.1.1.17). Catalysed by glutamyl-tRNA synthetase: PAAG_02071, PAAG_06631.
* (S)-4-Amino-5-oxopentanoate <=> 5-Aminolevulinate. 5-Aminolevulinate <=> (S)-4-Amino-5-oxopentanoate (R02272, EC 5.4.3.8). Catalysed by glutamate-1-semialdehyde 2,1-aminomutase: PAAG_06924.
* 5-Aminolevulinate <=> Porphobilinogen. 2 5-Aminolevulinate <=> Porphobilinogen + 2 H2O (R00036, EC 4.2.1.24). Catalysed by porphobilinogen synthase: PAAG_00299.
* Porphobilinogen <=> Hydroxymethylbilane. 4 Porphobilinogen + H2O <=> Hydroxymethylbilane + 4 Ammonia (R00084, EC 2.5.1.61). Catalysed by hydroxymethylbilane synthase: PAAG_02418.
* Hydroxymethylbilane <=> Uroporphyrinogen III. Hydroxymethylbilane <=> Uroporphyrinogen III + H2O (R03165, EC 4.2.1.75). Catalysed by uroporphyrinogen-III synthase: PAAG_05032.
* Uroporphyrinogen III <=> Precorrin 2. 2 S-Adenosyl-L-methionine + Uroporphyrinogen III <=> 2 S-Adenosyl-L-homocysteine + Precorrin 2 (R03194, EC 2.1.1.107). Catalysed by uroporphyrin-III C-methyltransferase: PAAG_05942.
* Precorrin 2 <=> Sirohydrochlorin. Precorrin 2 + NAD+ <=> Sirohydrochlorin + NADH + H+ (R03947, EC 1.3.1.76). Catalysed by precorrin-2 dehydrogenase / sirohydrochlorin ferrochelatase: PAAG_00047.
* Isocitrate <=> Glyoxylate. Isocitrate <=> Succinate + Glyoxylate (R00479, EC 4.1.3.1). Catalysed by isocitrate/methylisocitrate lyase: PAAG_04549, PAAG_06951.
* Isocitrate <=> 2-Oxoglutarate. Isocitrate + NAD+ <=> 2-Oxoglutarate + CO2 + NADH + H+ (R00709, EC 1.1.1.41). Catalysed by isocitrate dehydrogenase (NAD+): PAAG_00856, PAAG_07729.
* 3-Phospho-D-glycerate <=> 3-Phosphonooxypyruvate. 3-Phospho-D-glycerate + NAD+ <=> 3-Phosphonooxypyruvate + NADH + H+ (R01513, EC 1.1.1.95). Catalysed by D-3-phosphoglycerate dehydrogenase / 2-oxoglutarate reductase: PAAG_08701, PAAG_08910.
* D-Fructose 6-phosphate <=> D-Erythrose 4-phosphate. D-Fructose 6-phosphate + Orthophosphate <=> Acetyl phosphate + D-Erythrose 4-phosphate + H2O (R00761, EC 4.1.2.22). Catalysed by xylulose-5-phosphate/fructose-6-phosphate phosphoketolase: PAAG_07181.
* D-Ribose 5-phosphate <=> 5-Phospho-alpha-D-ribose 1-diphosphate. ATP + D-Ribose 5-phosphate <=> AMP + 5-Phospho-alpha-D-ribose 1-diphosphate (R01049, EC 2.7.6.1). Catalysed by ribose-phosphate pyrophosphokinase: PAAG_00043, PAAG_02115, PAAG_02633.
* L-Pipecolate <=> (S)-2,3,4,5-Tetrahydropyridine-2-carboxylate. L-Pipecolate + Oxygen <=> (S)-2,3,4,5-Tetrahydropyridine-2-carboxylate + Hydrogen peroxide (R02204, EC 1.5.3.7). Catalysed by sarcosine oxidase / L-pipecolate oxidase: PAAG_01906.
* Hydrogen sulfide + O-Acetyl-L-serine <=> Acetate + L-Cysteine. O-Acetyl-L-serine + Hydrogen sulfide <=> L-Cysteine + Acetate (R00897, EC 2.5.1.47). Catalysed by cysteine synthase: PAAG_04804, PAAG_07813; O-acetylhomoserine/O-acetylserine sulfhydrylase: PAAG_08100.
* L-Serine <=> 5,10-Methylenetetrahydromethanopterin. L-Serine + 5,6,7,8-Tetrahydromethanopterin <=> 5,10-Methylenetetrahydromethanopterin + Glycine + H2O (R09099, EC 2.1.2.1). Catalysed by glycine hydroxymethyltransferase: PAAG_07412, PAAG_08512.
* 2-Phospho-D-glycerate <=> 3-Phospho-D-glycerate (R01518, EC 5.4.2.12). Catalysed by 2,3-bisphosphoglycerate-independent phosphoglycerate mutase: PAAG_07410.
* alpha-D-Glucose 6-phosphate <=> beta-D-Fructose 6-phosphate (R02740, EC 5.3.1.9). Catalysed by glucose-6-phosphate isomerase: PAAG_06526.
* Phenylacetic acid <=> 2-Hydroxyphenylacetate. Phenylacetic acid + [Reduced NADPH---hemoprotein reductase] + Oxygen <=> 2-Hydroxyphenylacetate + [Oxidized NADPH---hemoprotein reductase] + H2O (R05487, EC 1.14.14.54). Catalysed by phenylacetate 2-hydroxylase: PAAG_08664.
* Homogentisate <=> 4-Maleylacetoacetate. Homogentisate + Oxygen <=> 4-Maleylacetoacetate (R02519, EC 1.13.11.5). Catalysed by homogentisate 1,2-dioxygenase: PAAG_08164.
* 4-Maleylacetoacetate <=> 4-Fumarylacetoacetate (R03181, EC 5.2.1.2). Catalysed by maleylacetoacetate isomerase: PAAG_08162.
* 3-Fumarylpyruvate <=> Fumarate + Pyruvate. 3-Fumarylpyruvate + H2O <=> Fumarate + Pyruvate (R01085, EC 3.7.1.5). Catalysed by acylpyruvate hydrolase: PAAG_00691.
* Benzoate <=> 4-Hydroxybenzoate. Benzoate + [Reduced NADPH---hemoprotein reductase] + Oxygen <=> 4-Hydroxybenzoate + [Oxidized NADPH---hemoprotein reductase] + H2O (R01295, EC 1.14.14.92). Catalysed by benzoate 4-monooxygenase: PAAG_01629 (PAAG_11325).
* Phenol <=> Catechol. Phenol + Oxygen + NADPH + H+ <=> Catechol + NADP+ + H2O (R00815, EC 1.14.13.7). Catalysed by phenol 2-monooxygenase (NADPH): PAAG_01548, PAAG_04128.
* Formate <=> CO2. Formate + NAD+ <=> H+ + CO2 + NADH (R00519, EC 1.17.1.9). Catalysed by formate dehydrogenase: PAAG_03599.
* S-(Hydroxymethyl)glutathione <=> S-Formylglutathione. S-(Hydroxymethyl)glutathione + NAD+ <=> S-Formylglutathione + NADH + H+ (R06983, EC 1.1.1.284). Catalysed by S-(hydroxymethyl)glutathione dehydrogenase / alcohol dehydrogenase: PAAG_03774.
* S-Formylglutathione <=> Formate. S-Formylglutathione + H2O <=> Formate + Glutathione (R00527, EC 3.1.2.12). Catalysed by S-formylglutathione hydrolase: PAAG_05690.
* 5-Methyltetrahydrofolate <=> 5,10-Methylenetetrahydrofolate. 5-Methyltetrahydrofolate + NADP+ <=> 5,10-Methylenetetrahydrofolate + NADPH + H+ (R01224, EC 1.5.1.53). Catalysed by methylenetetrahydrofolate reductase (NADPH): PAAG_03665, PAAG_04294.
* 3-Cresol <=> 2,3-Dihydroxytoluene. 3-Cresol + Oxygen + NADPH + H+ <=> 2,3-Dihydroxytoluene + NADP+ + H2O (R03566, EC 1.14.13.7). Catalysed by phenol 2-monooxygenase (NADPH): PAAG_01548, PAAG_04128.
* D-Gluconic acid <=> 6-Phospho-D-gluconate. ATP + D-Gluconic acid <=> ADP + 6-Phospho-D-gluconate (R01737, EC 2.7.1.12). Catalysed by gluconokinase: PAAG_02770.
* 2-Dehydro-3-deoxy-D-gluconate <=> (4S)-4,6-Dihydroxy-2,5-dioxohexanoate. 2-Dehydro-3-deoxy-D-gluconate + NAD+ <=> (4S)-4,6-Dihydroxy-2,5-dioxohexanoate + NADH + H+ (R01542, EC 1.1.1.127). Catalysed by 2-dehydro-3-deoxy-D-gluconate 5-dehydrogenase: PAAG_02680, PAAG_05372.
* Xanthine <=> Urate. Xanthine + NAD+ + H2O <=> Urate + NADH + H+ (R02103, EC 1.17.1.4). Catalysed by xanthine dehydrogenase/oxidase: PAAG_02640, PAAG_03629.
* Urate <=> 5-Hydroxyisourate. Urate + Oxygen + H2O <=> 5-Hydroxyisourate + Hydrogen peroxide (R02106, EC 1.7.3.3). Catalysed by urate oxidase: PAAG_01437.
* 5-Hydroxyisourate <=> 5-Hydroxy-2-oxo-4-ureido-2,5-dihydro-1H-imidazole-5-carboxylate. 5-Hydroxyisourate + H2O <=> 5-Hydroxy-2-oxo-4-ureido-2,5-dihydro-1H-imidazole-5-carboxylate (R06601, EC 3.5.2.17). Catalysed by 5-hydroxyisourate hydrolase: PAAG_01946.
* (S)-Allantoin <=> Allantoate. (S)-Allantoin + H2O <=> Allantoate (R02425, EC 3.5.2.5). Catalysed by allantoinase: PAAG_07428.
* Allantoate <=> (S)-Ureidoglycolate + Urea. Allantoate + H2O <=> (S)-Ureidoglycolate + Urea (R02422, EC 3.5.3.4). Catalysed by allantoicase: PAAG_07143.
* Urea <=> HCO3- + Ammonia. Urea + 2 H2O <=> HCO3- + 2 Ammonia (R13420, EC 3.5.1.5). Catalysed by urease: PAAG_00954.
* Ammonia <=> L-Glutamine. ATP + L-Glutamate + Ammonia <=> ADP + Orthophosphate + L-Glutamine (R00253, EC 6.3.1.2). Catalysed by glutamine synthetase: PAAG_04525, PAAG_07003.
* 1,3,7-Trimethyluric acid <=> 3,6,8-Trimethylallantoin. 1,3,7-Trimethyluric acid + Oxygen + 2 H2O <=> 3,6,8-Trimethylallantoin + CO2 + Hydrogen peroxide (R07981, EC 1.7.3.3). Catalysed by urate oxidase: PAAG_01437.
* Acrylic acid <=> Acrylamide. Acrylic acid + Ammonia <=> Acrylamide + H2O (R05551, EC 3.5.1.4). Catalysed by amidase: PAAG_01184, PAAG_03626, PAAG_03989, PAAG_04596, PAAG_05161, PAAG_06658, PAAG_01696 (PAAG_11341).
* Sulfate <=> Adenylyl sulfate. ADP + Sulfate <=> Orthophosphate + Adenylyl sulfate (R00530, EC 2.7.7.5). Catalysed by sulfate adenylyltransferase (ADP) / ATP adenylyltransferase: PAAG_04776.
* 3'-Phosphoadenylyl sulfate <=> Adenylyl sulfate. 3'-Phosphoadenylyl sulfate + H2O <=> Adenylyl sulfate + Orthophosphate (R00508, EC 3.1.3.7). Catalysed by 3'(2'), 5'-bisphosphate nucleotidase: PAAG_08152.
* Sulfite <=> Sulfate. Sulfite + Oxygen + H2O <=> Sulfate + Hydrogen peroxide (R00533, EC 1.8.3.1). Catalysed by sulfite oxidase: PAAG_07811.
* O-Succinyl-L-homoserine + Hydrogen sulfide <=> L-Homocysteine + Succinate (R01288, EC 2.5.1.48). Catalysed by cystathionine gamma-synthase: PAAG_08928.
* Methanol <=> Formaldehyde. Methanol + Oxygen <=> Formaldehyde + Hydrogen peroxide (R00608, EC 1.1.3.13). Catalysed by alcohol oxidase: PAAG_01979, PAAG_07884 (PAAG_12459).
* Nitric oxide <=> Nitrous oxide. 2 Nitric oxide + NADH + H+ <=> Nitrous oxide + NAD+ + H2O (R02492, EC 1.7.1.14). Catalysed by fungal nitric oxide reductase: PAAG_02515.
* Nitric oxide <=> Nitrous oxide. 2 Nitric oxide + NADPH + H+ <=> Nitrous oxide + NADP+ + H2O (R09446, EC 1.7.1.14). Catalysed by fungal nitric oxide reductase: PAAG_02515.
* Nitric oxide <=> Nitrous oxide. Nitric oxide + Azide <=> Nitrous oxide + Nitrogen (R09808, EC 1.7.1.14). Catalysed by fungal nitric oxide reductase: PAAG_02515.
* Nitric oxide <=> Nitrous oxide. Nitric oxide + Ammonia <=> Nitrous oxide + H2O (R09809, EC 1.7.1.14). Catalysed by fungal nitric oxide reductase: PAAG_02515.
* Thiosulfate <=> Sulfite. Thiosulfate + Cyanide ion <=> Sulfite + Thiocyanate (R01931, EC 2.8.1.1). Catalysed by thiosulfate/3-mercaptopyruvate sulfurtransferase: PAAG_08585.
* D-Glucose 1-phosphate <=> UDP-glucose. UTP + D-Glucose 1-phosphate <=> Diphosphate + UDP-glucose (R00289, EC 2.7.7.9). Catalysed by UTP--glucose-1-phosphate uridylyltransferase: PAAG_06817.
* O-Phospho-L-serine <=> L-Serine. O-Phospho-L-serine + H2O <=> L-Serine + Orthophosphate (R00582, EC 3.1.3.3). Catalysed by phosphoserine phosphatase: PAAG_05934.
* Ethanol <=> Acetaldehyde. Ethanol + NADP+ <=> Acetaldehyde + NADPH + H+ (R00746, EC 1.1.1.2). Catalysed by alcohol dehydrogenase (NADP+): PAAG_02806, PAAG_06863.
* Ethanol <=> Acetaldehyde. Ethanol + NAD+ <=> Acetaldehyde + NADH + H+ (R00754, EC 1.1.1.1). Catalysed by S-(hydroxymethyl)glutathione dehydrogenase / alcohol dehydrogenase: PAAG_03774; alcohol dehydrogenase, propanol-preferring: PAAG_00403, PAAG_06715.
* D-Fructose <=> D-Fructose 1-phosphate. ATP + D-Fructose <=> ADP + D-Fructose 1-phosphate (R00866, EC 2.7.1.3). Catalysed by ketohexokinase: PAAG_01961.
* D-Fructose 1-phosphate <=> Glycerone phosphate. D-Fructose 1-phosphate <=> Glycerone phosphate + D-Glyceraldehyde (R02568, EC 4.1.2.13). Catalysed by fructose-bisphosphate aldolase, class II: PAAG_01995, PAAG_06104.
* alpha-D-Glucose <=> beta-D-Glucose (R01602, EC 5.1.3.3). Catalysed by aldose 1-epimerase: PAAG_02103, PAAG_06057.
* D-Glucono-1,5-lactone <=> D-Gluconic acid. D-Glucono-1,5-lactone + H2O <=> D-Gluconic acid (R01519, EC 3.1.1.17). Catalysed by gluconolactonase: PAAG_07354.
* beta-D-Glucose <=> beta-D-Glucose 6-phosphate. ATP + beta-D-Glucose <=> ADP + beta-D-Glucose 6-phosphate (R01600, EC 2.7.1.1). Catalysed by hexokinase: PAAG_01015, PAAG_01377, PAAG_06172.
* alpha-D-Glucose <=> alpha-D-Glucose 6-phosphate. ATP + alpha-D-Glucose <=> ADP + alpha-D-Glucose 6-phosphate (R01786, EC 2.7.1.1). Catalysed by hexokinase: PAAG_01015, PAAG_01377, PAAG_06172.
* D-Glucose 1-phosphate <=> alpha-D-Glucose 6-phosphate (R00959, EC 5.4.2.2). Catalysed by phosphoglucomutase: PAAG_03331, PAAG_02011 (PAAG_11415).
* Pyridoxine <=> Pyridoxal. Pyridoxine + NADP+ <=> Pyridoxal + NADPH + H+ (R01708, EC 1.1.1.65). Catalysed by pyridoxine 4-dehydrogenase: PAAG_02861.
* Pyridoxamine <=> Pyridoxal. Pyridoxamine + H2O + Oxygen <=> Pyridoxal + Ammonia + Hydrogen peroxide (R01710, EC 1.4.3.5). Catalysed by pyridoxamine 5'-phosphate oxidase: PAAG_02294, PAAG_02323.
* Pyridoxine <=> Pyridoxal. Pyridoxine + Oxygen <=> Pyridoxal + Hydrogen peroxide (R01711, EC 1.4.3.5). Catalysed by pyridoxamine 5'-phosphate oxidase: PAAG_02294, PAAG_02323.
* L-Homoserine <=> O-Phospho-L-homoserine. ATP + L-Homoserine <=> ADP + O-Phospho-L-homoserine (R01771, EC 2.7.1.39). Catalysed by homoserine kinase: PAAG_04348.
* O-Phospho-L-homoserine <=> L-Threonine. O-Phospho-L-homoserine + H2O <=> L-Threonine + Orthophosphate (R01466, EC 4.2.3.1). Catalysed by threonine synthase: PAAG_07760.
* L-Threonine <=> Glycine. L-Threonine <=> Glycine + Acetaldehyde (R00751, EC 4.1.2.48). Catalysed by threonine aldolase: PAAG_00509, PAAG_03773, PAAG_06737.
* L-Homoserine <=> L-Aspartate 4-semialdehyde. L-Homoserine + NAD+ <=> L-Aspartate 4-semialdehyde + NADH + H+ (R01773, EC 1.1.1.3). Catalysed by homoserine dehydrogenase: PAAG_01991.
* L-Homoserine <=> L-Aspartate 4-semialdehyde. L-Homoserine + NADP+ <=> L-Aspartate 4-semialdehyde + NADPH + H+ (R01775, EC 1.1.1.3). Catalysed by homoserine dehydrogenase: PAAG_01991.
* L-Homoserine <=> O-Succinyl-L-homoserine. Succinyl-CoA + L-Homoserine <=> CoA + O-Succinyl-L-homoserine (R01777, EC 2.3.1.46). Catalysed by homoserine O-acetyltransferase/O-succinyltransferase: PAAG_04925.
* 3-Hydroxyphenylacetate <=> Homogentisate. 3-Hydroxyphenylacetate + Oxygen + NADPH + H+ <=> Homogentisate + NADP+ + H2O (R02517, EC 1.14.13.63). Catalysed by 3-hydroxyphenylacetate 6-hydroxylase: PAAG_02928 (PAAG_11576).
* epsilon-Caprolactone <=> 6-Hydroxyhexanoic acid. epsilon-Caprolactone + H2O <=> 6-Hydroxyhexanoic acid (R03751, EC 3.1.1.17). Catalysed by gluconolactonase: PAAG_07354.
* 6-Hydroxyhexanoic acid <=> Adipate semialdehyde. 6-Hydroxyhexanoic acid + NADP+ <=> Adipate semialdehyde + NADPH + H+ (R05231, EC 1.1.1.2). Catalysed by alcohol dehydrogenase (NADP+): PAAG_02806, PAAG_06863.
* 4-Nitrophenyl phosphate <=> 4-Nitrophenol. 4-Nitrophenyl phosphate + H2O <=> 4-Nitrophenol + Orthophosphate (R03024, EC 3.1.3.41). Catalysed by 4-nitrophenyl phosphatase: PAAG_00661.
* 3-Carboxy-2,5-dihydro-5-oxofuran-2-acetate <=> 3-Carboxy-cis,cis-muconate (R03308, EC 5.5.1.5). Catalysed by carboxy-cis,cis-muconate cyclase: PAAG_02873.
* D-Allose 6-phosphate <=> D-Allulose 6-phosphate (R09030, EC 5.3.1.6). Catalysed by ribose 5-phosphate isomerase B: PAAG_06459.
* 3-Hydroxy-3-(4-methylpent-3-en-1-yl)glutaryl-CoA <=> 7-Methyl-3-oxo-6-octenoyl-CoA. 3-Hydroxy-3-(4-methylpent-3-en-1-yl)glutaryl-CoA <=> 7-Methyl-3-oxo-6-octenoyl-CoA + Acetate (R08090, EC 4.1.3.4). Catalysed by hydroxymethylglutaryl-CoA lyase: PAAG_06215.
* O-Phospho-L-serine <=> 3-Phosphonooxypyruvate. O-Phospho-L-serine + 2-Oxoglutarate <=> 3-Phosphonooxypyruvate + L-Glutamate (R04173, EC 2.6.1.52). Catalysed by phosphoserine aminotransferase: PAAG_03613.
* Chloroacetaldehyde <=> Chloroacetic acid. Chloroacetaldehyde + NAD+ + H2O <=> Chloroacetic acid + NADH + H+ (R05286, EC 1.2.1.3). Catalysed by aldehyde dehydrogenase (NAD+): PAAG_03221, PAAG_05249.
* trans-3-Chloro-2-propene-1-ol <=> trans-3-Chloroallyl aldehyde. trans-3-Chloro-2-propene-1-ol + NAD+ <=> trans-3-Chloroallyl aldehyde + NADH + H+ (R05233, EC 1.1.1.1). Catalysed by S-(hydroxymethyl)glutathione dehydrogenase / alcohol dehydrogenase: PAAG_03774; alcohol dehydrogenase, propanol-preferring: PAAG_00403, PAAG_06715.
* trans-3-Chloroallyl aldehyde <=> trans-3-Chloroacrylic acid. trans-3-Chloroallyl aldehyde + H2O <=> trans-3-Chloroacrylic acid + 2 H+ (R05237, EC 1.2.1.3). Catalysed by aldehyde dehydrogenase (NAD+): PAAG_03221, PAAG_05249.
* cis-3-Chloro-2-propene-1-ol <=> cis-3-Chloroallyl aldehyde. cis-3-Chloro-2-propene-1-ol + NAD+ <=> cis-3-Chloroallyl aldehyde + NADH + H+ (R05234, EC 1.1.1.1). Catalysed by S-(hydroxymethyl)glutathione dehydrogenase / alcohol dehydrogenase: PAAG_03774; alcohol dehydrogenase, propanol-preferring: PAAG_00403, PAAG_06715.
* cis-3-Chloroallyl aldehyde <=> cis-3-Chloroacrylic acid. cis-3-Chloroallyl aldehyde + H2O <=> cis-3-Chloroacrylic acid + 2 H+ (R05238, EC 1.2.1.3). Catalysed by aldehyde dehydrogenase (NAD+): PAAG_03221, PAAG_05249.
* 4-Chlorocatechol <=> 3-Chloro-cis,cis-muconate. 4-Chlorocatechol + Oxygen <=> 3-Chloro-cis,cis-muconate (R04258, EC 1.13.11.1). Catalysed by catechol 1,2-dioxygenase: PAAG_02872.
* 1-Hydroxymethylnaphthalene <=> 1-Naphthaldehyde. 1-Hydroxymethylnaphthalene + NAD+ <=> 1-Naphthaldehyde + NADH + H+ (R06917, EC 1.1.1.1). Catalysed by S-(hydroxymethyl)glutathione dehydrogenase / alcohol dehydrogenase: PAAG_03774; alcohol dehydrogenase, propanol-preferring: PAAG_00403, PAAG_06715.
* (2-Naphthyl)methanol <=> 2-Naphthaldehyde. (2-Naphthyl)methanol + NAD+ <=> 2-Naphthaldehyde + NADH + H+ (R06927, EC 1.1.1.1). Catalysed by S-(hydroxymethyl)glutathione dehydrogenase / alcohol dehydrogenase: PAAG_03774; alcohol dehydrogenase, propanol-preferring: PAAG_00403, PAAG_06715.
* 2-Phenylacetamide <=> Phenylacetic acid. 2-Phenylacetamide + H2O <=> Phenylacetic acid + Ammonia (R02540, EC 3.5.1.4). Catalysed by amidase: PAAG_01184, PAAG_03626, PAAG_03989, PAAG_04596, PAAG_05161, PAAG_06658, PAAG_01696.
* Phenylacetonitrile <=> Phenylacetic acid. Phenylacetonitrile + 2 H2O <=> Phenylacetic acid + Ammonia (R07855, EC 3.5.5.1). Catalysed by nitrilase: PAAG_04639, PAAG_06015.
* Benzonitrile <=> Benzoate. Benzonitrile + 2 H2O <=> Benzoate + Ammonia (R05591, EC 3.5.5.1). Catalysed by nitrilase: PAAG_04639, PAAG_06015.
* Benzamide <=> Benzoate. Benzamide + H2O <=> Benzoate + Ammonia (R05590, EC 3.5.1.4). Catalysed by amidase: PAAG_01184, PAAG_03626, PAAG_03989, PAAG_04596, PAAG_05161, PAAG_06658, PAAG_01696.
* 3-Fluorocatechol <=> 2-Fluoro-cis,cis-muconate. 3-Fluorocatechol + Oxygen <=> 2-Fluoro-cis,cis-muconate (R08114, EC 1.13.11.1). Catalysed by catechol 1,2-dioxygenase: PAAG_02872.
* 4-Fluorocatechol <=> 3-Fluoro-cis,cis-muconate. 4-Fluorocatechol + Oxygen <=> 3-Fluoro-cis,cis-muconate (R08115, EC 1.13.11.1). Catalysed by catechol 1,2-dioxygenase: PAAG_02872.
* Tetrachlorocatechol <=> Tetrachloro-cis,cis-muconate. Tetrachlorocatechol + Oxygen <=> Tetrachloro-cis,cis-muconate (R09134, EC 1.13.11.1). Catalysed by catechol 1,2-dioxygenase: PAAG_02872.
* (R)-Lactate <=> Methylglyoxal. (R)-Lactate <=> Methylglyoxal + H2O (R09796, EC 4.2.1.130). Catalysed by D-lactate dehydratase: PAAG_07213.
* Guanidine <=> Carboxyguanidine. ATP + Guanidine + HCO3- <=> ADP + Orthophosphate + Carboxyguanidine (R13626, EC 6.3.4.26). Catalysed by urea/guanidine carboxylase: PAAG_02163.

## Other genes on the map
* PAAG_04266: alpha-methylacyl-CoA racemase [K01796; EC 5.1.99.4]
* PAAG_03765: NADP-dependent glycerol dehydrogenase [K18107; EC 1.1.1.372]

## Modules complete in this genome
* Pentose phosphate pathway (Pentose phosphate cycle) (M00004)
* Pentose phosphate pathway, oxidative phase, glucose-6P => ribulose-5P (M00006)
* Pentose phosphate pathway, non-oxidative phase, fructose-6P => ribose-5P (M00007)
* Assimilatory sulfate reduction, sulfate => H2S (M00176)
